A KEGG organism pathway
Organism: Alteromonas mediterranea MED64 (Prokaryotes > Bacteria > other Gammaproteobacteria > Alteromonas)
Genes are placed on KEGG's reference pathway by orthology. The organism may not use every step.

Genes:
* I533_03140: peptidyl-prolyl cis-trans isomerase A [K03767; EC 5.2.1.8]

This pathway is Viral life cycle - HIV-1 - Alteromonas mediterranea MED64.
KEGG pathway amag03250
Class: Genetic Information Processing > Information processing in viruses
